AGORA 1.03 Staphylococcus intermedius ATCC 27335: Glutathione metabolism
Organism: Staphylococcus intermedius ATCC 27335
4 reactions and 4 genes.

- L-cysteinylglycine + H2O -> L-cysteine + Glycine in the cytosol. Alanyl Aminopeptidase (Cys-Gly) (EC 3.4.11.1, 3.4.11.2, 3.4.11.23), encoded by g.31991.CDS.1557 or g.31991.CDS.833.
- ATP + L-cysteine + L-glutamate(1-) -> ADP + gamma-L-Glutamyl-L-cysteine + H+ + phosphate in the cytosol. Gamma-Glutamylcysteine Synthetase (EC 6.3.2.2), encoded by g.31991.CDS.407.
- ATP + gamma-L-Glutamyl-L-cysteine + Glycine -> ADP + Reduced glutathione + H+ + phosphate in the cytosol. Glutathione Synthetase (EC 6.3.2.3), encoded by g.31991.CDS.407.
- 2 Reduced glutathione + NADP+ <-> Oxidized glutathione + H+ + NADPH in the cytosol. glutathione disulfide reductase, encoded by g.31991.CDS.403.

Genes: g.31991.CDS.1557, g.31991.CDS.833, g.31991.CDS.407, g.31991.CDS.403